Nicotinate and nicotinamide metabolism in Clostridium perfringens
Subsystem of 1502.338 (emmamglass/Bacterial_Pathogens_GENRE_Database), a genome-scale metabolic model of Clostridium perfringens. It holds 18 reactions and 23 genes.
The model file names no subsystems; reactions are grouped by the subsystem or pathway that their identifiers have in BiGG, VMH, KEGG or MetaCyc, so a group may be only a fragment of its pathway.
Gene identifiers with a prefix, such as cpf:CPF_0749, appear to be sequence matches in KEGG and can belong to other species.

reaction | equation | compartment | EC | gene rule | PMID
rxn38181_c: NAD diphosphatase | NAD + H2O → Nicotinamide ribonucleotide + AMP + 2 H+ | cytosol | 3.6.1.22, 3.6.1.9 | cpf:CPF_0749 or cpf:CPF_0575 or dca:Desca_2690 | -
rxn35311_c: Atp:Nicotinamide-Nucleotide Adenylyltransferase, Nucleus | ATP + Nicotinamide ribonucleotide ⇌ NAD + PPi | cytosol | 2.7.7.1, 2.7.7.18 | cpf:CPF_2380 or bip:Bint_2252 or clt:CM240_1495 or smf:Smon_0517 | -
rxn30860_c: Nicotinamide ribonucleotide phosphohydrolase | H2O + Nicotinamide ribonucleotide ⇌ Phosphate + N-Ribosylnicotinamide | cytosol | 3.1.3.5 | bih:BIP78_1623 or elm:ELI_2095 | -
rxn01646_c: N-Ribosylnicotinamide:orthophosphate ribosyltransferase | N-Ribosylnicotinamide + Phosphate ⇌ Nicotinamide + H+ + Ribose 1-phosphate | cytosol | 2.4.2.1 | cpf:CPF_2818 or cpf:CPF_0386 or cpe:CPE1398 | -
rxn38280_c: Nicotinamidase | H2O + Nicotinamide ⇌ NH3 + Niacin | cytosol | 3.5.1.19, 3.5.1.4 | tme:Tmel_0073 | -
rxn01647_c: Nicotinate D-ribonucleoside:orthophosphate ribosyltransferase | Nicotinate D-ribonucleoside + Phosphate ⇌ Niacin + H+ + Ribose 1-phosphate | cytosol | 2.4.2.1 | cpf:CPF_2818 or cpf:CPF_0386 or cpe:CPE1398 | -
rxn31946_c: Nicotinate Phosphoribosyltransferase | PPi + Nicotinate ribonucleotide ⇌ PRPP + Niacin | cytosol | 2.4.2.11 | aaxa:NCTC10138_01451 or cpe:CPE1207 | -
rxn15165_c: N-ribosylnicotinamide ribohydrolase | H2O + N-Ribosylnicotinamide → H+ + Nicotinamide + beta-D-Ribofuranose | cytosol | 3.2.2.-, 3.2.2.1 | cpe:CPE2003 | -
rxn01671_c: ATP:N-ribosylnicotinamide 5'-phosphotransferase | ATP + N-Ribosylnicotinamide ⇌ ADP + H+ + Nicotinamide ribonucleotide | cytosol | 2.7.1.22 | bip:Bint_2252 or smf:Smon_0517 | -
rxn01669_c: Nicotinamide-D-ribonucleotide amidohydrolase | H2O + Nicotinamide ribonucleotide ⇌ NH3 + Nicotinate ribonucleotide | cytosol | 3.5.1.42 | cpe:CPE0132 | -
rxn02154_c: Deamino-NAD+ nucleotidohydrolase | Deamido-NAD + H2O ⇌ Nicotinate ribonucleotide + AMP + 2 H+ | cytosol | 3.6.1.22, 3.6.1.9 | cpf:CPF_0749 or cpf:CPF_0575 or dca:Desca_2690 | -
rxn35310_c: Atp:Nicotinamide-Nucleotide Adenylyltransferase, Nucleus | ATP + Nicotinate ribonucleotide → PPi + Deamido-NAD | cytosol | 2.7.7.1, 2.7.7.18 | cpf:CPF_2380 or bip:Bint_2252 or clt:CM240_1495 or smf:Smon_0517 | -
rxn33083_c: Nad(+) Synthase (Glutamine-Hydrolysing) | H2O + ATP + L-Glutamine + Deamido-NAD → NAD + PPi + AMP + L-Glutamate + 2 H+ | cytosol | 6.3.5.1 | cpf:CPF_1314 | -
rxn02400_c: Nicotinate D-ribonucleotide phosphohydrolase | H2O + Nicotinate ribonucleotide → Phosphate + Nicotinate D-ribonucleoside | cytosol | 3.1.3.5 | bih:BIP78_1623 or elm:ELI_2095 | -
rxn38696_c: Rxnbwi-19.X | ATP + NAD ⇌ NADP + ADP + H+ | cytosol | 2.7.1.23 | roc:HF520_02530 or cpf:CPF_2071 | -
rxn20003_c: L-Aspartate Oxidase | O2 + L-Aspartate → H2O2 + Iminoaspartate | cytosol | 1.4.3.16 | cpf:CPF_0383 | -
rxn20661_c: Quinolinate Synthase | Glycerone-phosphate + Iminoaspartate → Quinolinate + 2 H2O + Phosphate + H+ | cytosol | 2.5.1.72 | cpe:CPE0394 | -
rxn12749_c: 2,5-Dihydroxypyridine:Oxygen 5,6-Oxidoreductase | 2,5-Dihydroxypyridine + O2 → N-Formyl maleamic acid + H+ | cytosol | 1.13.11.9 | has:Halsa_0295 | -

Genes: cpf:CPF_0749, cpf:CPF_0575, dca:Desca_2690, roc:HF520_02530, cpf:CPF_2071, cpf:CPF_0383, cpe:CPE0394, cpf:CPF_2818, cpf:CPF_0386, cpe:CPE1398, has:Halsa_0295, cpf:CPF_1314, cpf:CPF_2380, bip:Bint_2252, clt:CM240_1495, smf:Smon_0517, bih:BIP78_1623, elm:ELI_2095, tme:Tmel_0073, cpe:CPE0132, aaxa:NCTC10138_01451, cpe:CPE1207, cpe:CPE2003